Organism: Neisseria gonorrhoeae NCCP11945
Category: Metabolite Pathway / Metabolic
Propagated by homology from SMP0001898

Summary:
Cobinamide is incorporated from the extracellular space through a transport system into the cytosol. Once inside the cytosol, cobinamide interacts with ATP through a cobinamide adenosyl transferase resulting in the release of a triphosphate and an adenosylcobinamide. The latter compound is then phosphorylated through an ATP-dependent cobinamide kinase resulting in the release of ADP, a hydrogen ion and adenosyl-cobinamide phosphate. This last compound then interacts with GTP and a hydrogen ion through a cobinamide-P guanylyltransferase resulting in the release of a pyrophosphate and an adenosylcobinamide-GDP. A dimethylbenzimidazole interacts with a nicotinate D-ribonucleotide through a nicotinate-nucleotide dimethylbenzumidazole phosphoribosyltransferase resulting in the release of a nicotinate, a hydrogen ion and an alpha-ribazole 5' phosphate. The adenosylcobinamide-GDP and the alpha-ribazole 5' phosphate interact together through a cobalamin 5' phosphate synthase resulting in the release of a hydrogen ion, a GMP and Adenosylcobalamin 5'-phosphate. The latter compound then interacts with a water molecule through an adenosylcbalamin 5' phosphate phosphatase resulting in the release of a phosphate and a coenzyme B12. Likewise a cobalamin molecule can interact with ATP through a cobalamin adenosyltransferase resulting in the release of a triphosphate and a coenzyme B12

Pathway: Adenosylcobalamin Salvage from Cobinamide (SMP0465382)